ecModel_batch (SysBioChalmers/EnzymeConstrained_humanModels): Fatty acid biosynthesis (unsaturated)
Organism: Homo sapiens
32 reactions and 15 genes.
The model file names no subsystems; reactions are grouped by the subsystem or pathway that their identifiers have in BiGG, VMH, KEGG or MetaCyc, so a group may be only a fragment of its pathway.

reaction | equation | compartment | EC | gene rule | PMID
arm_HMR_2305: (arm) | malonyl-CoA + oleoyl-CoA -> pmet_HMR_2305 | cytosol | - | ELOVL5 or ELOVL1 or ELOVL4 or ELOVL3 or ELOVL7 or ELOVL6 or ELOVL2 | -
HMR_2307No1: (No1) | 3-oxo-11-cis-eicosenoyl-CoA [cytosol] + H+ [cytosol] + NADPH [cytosol] + 4.78927e-05 prot_Q53GQ0 [extracellular] -> 3(S)-hydroxy-11-cis-eicosenoyl-CoA [cytosol] + NADP+ [cytosol] | several | - | HSD17B12 | -
arm_HMR_2309: (arm) | 3(S)-hydroxy-11-cis-eicosenoyl-CoA -> pmet_HMR_2309 | cytosol | - | HACD3 or HIGD2A or HACD1 or HACD4 or HACD2 | -
arm_HMR_2311: (arm) | H+ + NADPH + trans,cis-2,11-eicosadienoyl-CoA -> pmet_HMR_2311 | cytosol | - | TECR or TECRL | -
arm_HMR_2315: (arm) | (11Z)-eicosenoyl-CoA + malonyl-CoA -> pmet_HMR_2315 | cytosol | - | ELOVL5 or ELOVL1 or ELOVL4 or ELOVL3 or ELOVL7 or ELOVL6 or ELOVL2 | -
HMR_2317No1: (No1) | 3-oxo-13cis-docosenoyl-CoA [cytosol] + H+ [cytosol] + NADPH [cytosol] + 4.78927e-05 prot_Q53GQ0 [extracellular] -> 3(S)-hydroxy-13-cis-docosenoyl-CoA [cytosol] + NADP+ [cytosol] | several | - | HSD17B12 | -
arm_HMR_2319: (arm) | 3(S)-hydroxy-13-cis-docosenoyl-CoA -> pmet_HMR_2319 | cytosol | - | HACD3 or HIGD2A or HACD1 or HACD4 or HACD2 | -
arm_HMR_2321: (arm) | H+ + NADPH + trans,cis-2,13-docosadienoyl-CoA -> pmet_HMR_2321 | cytosol | - | TECR or TECRL | -
arm_HMR_2324: (arm) | (13Z)-docosenoyl-CoA + malonyl-CoA -> pmet_HMR_2324 | cytosol | - | ELOVL5 or ELOVL1 or ELOVL4 or ELOVL3 or ELOVL7 or ELOVL6 or ELOVL2 | -
HMR_2326No1: (No1) | 3-oxo-cis-15-tetracosaenoyl-CoA [cytosol] + H+ [cytosol] + NADPH [cytosol] + 4.78927e-05 prot_Q53GQ0 [extracellular] -> 3(S)-hydroxy-cis-15-tetracosaenoyl-CoA [cytosol] + NADP+ [cytosol] | several | - | HSD17B12 | -
arm_HMR_2328: (arm) | 3(S)-hydroxy-cis-15-tetracosaenoyl-CoA -> pmet_HMR_2328 | cytosol | - | HACD3 or HIGD2A or HACD1 or HACD4 or HACD2 | -
arm_HMR_2330: (arm) | H+ + NADPH + trans,cis-2,15-tetracosadienoyl-CoA -> pmet_HMR_2330 | cytosol | - | TECR or TECRL | -
arm_HMR_2332: (arm) | (15Z)-tetracosenoyl-CoA + malonyl-CoA -> pmet_HMR_2332 | cytosol | - | ELOVL5 or ELOVL1 or ELOVL4 or ELOVL3 or ELOVL7 or ELOVL6 or ELOVL2 | -
HMR_2334No1: (No1) | 3-oxo-hexacosenoyl-CoA [cytosol] + H+ [cytosol] + NADPH [cytosol] + 4.78927e-05 prot_Q53GQ0 [extracellular] -> 3(S)-hydroxy-hexacosenoyl-CoA [cytosol] + NADP+ [cytosol] | several | - | HSD17B12 | -
arm_HMR_2336: (arm) | 3(S)-hydroxy-hexacosenoyl-CoA -> pmet_HMR_2336 | cytosol | - | HACD3 or HIGD2A or HACD1 or HACD4 or HACD2 | -
arm_HMR_2338: (arm) | H+ + NADPH + trans,cis-2,17-hexacosadienoyl-CoA -> pmet_HMR_2338 | cytosol | - | TECR or TECRL | -
arm_HMR_2342: (arm) | cis-vaccenoyl-CoA + malonyl-CoA -> pmet_HMR_2342 | cytosol | - | ELOVL5 or ELOVL1 or ELOVL4 or ELOVL3 or ELOVL7 or ELOVL6 or ELOVL2 | -
HMR_2343No1: (No1) | 3-oxo-13-cis-eicosenoyl-CoA [cytosol] + H+ [cytosol] + NADPH [cytosol] + 4.78927e-05 prot_Q53GQ0 [extracellular] -> 3(S)-hydroxy-13-cis-eicosenoyl-CoA [cytosol] + NADP+ [cytosol] | several | - | HSD17B12 | -
arm_HMR_2344: (arm) | 3(S)-hydroxy-13-cis-eicosenoyl-CoA -> pmet_HMR_2344 | cytosol | - | HACD3 or HIGD2A or HACD1 or HACD4 or HACD2 | -
arm_HMR_2345: (arm) | H+ + NADPH + trans,cis-2,13-eicosadienoyl-CoA -> pmet_HMR_2345 | cytosol | - | TECR or TECRL | -
arm_HMR_2347: (arm) | (7Z)-octadecenoyl-CoA + malonyl-CoA -> pmet_HMR_2347 | cytosol | - | ELOVL5 or ELOVL1 or ELOVL4 or ELOVL3 or ELOVL7 or ELOVL6 or ELOVL2 | -
HMR_2348No1: (No1) | 3-oxo-9-cis-eicosenoyl-CoA [cytosol] + H+ [cytosol] + NADPH [cytosol] + 4.78927e-05 prot_Q53GQ0 [extracellular] -> 3(S)-hydroxy-9-cis-eicosenoyl-CoA [cytosol] + NADP+ [cytosol] | several | - | HSD17B12 | -
arm_HMR_2349: (arm) | 3(S)-hydroxy-9-cis-eicosenoyl-CoA -> pmet_HMR_2349 | cytosol | - | HACD3 or HIGD2A or HACD1 or HACD4 or HACD2 | -
arm_HMR_2350: (arm) | H+ + NADPH + trans,cis-2,9-eicosadienoyl-CoA -> pmet_HMR_2350 | cytosol | - | TECR or TECRL | -
arm_HMR_2353: (arm) | 9-eicosenoyl-CoA + malonyl-CoA -> pmet_HMR_2353 | cytosol | - | ELOVL5 or ELOVL1 or ELOVL4 or ELOVL3 or ELOVL7 or ELOVL6 or ELOVL2 | -
HMR_2354No1: (No1) | 3-oxo-11cis-docosenoyl-CoA [cytosol] + H+ [cytosol] + NADPH [cytosol] + 4.78927e-05 prot_Q53GQ0 [extracellular] -> 3(S)-hydroxy-11-cis-docosenoyl-CoA [cytosol] + NADP+ [cytosol] | several | - | HSD17B12 | -
arm_HMR_2355: (arm) | 3(S)-hydroxy-11-cis-docosenoyl-CoA -> pmet_HMR_2355 | cytosol | - | HACD3 or HIGD2A or HACD1 or HACD4 or HACD2 | -
arm_HMR_2356: (arm) | H+ + NADPH + trans,cis-2,11-docosadienoyl-CoA -> pmet_HMR_2356 | cytosol | - | TECR or TECRL | -
arm_HMR_2361: (arm) | (6Z,9Z)-octadecadienoyl-CoA + malonyl-CoA -> pmet_HMR_2361 | cytosol | - | ELOVL5 or ELOVL1 or ELOVL4 or ELOVL3 or ELOVL7 or ELOVL6 or ELOVL2 | -
HMR_2362No1: (No1) | 3-oxo-eicosadienoyl-CoA [cytosol] + H+ [cytosol] + NADPH [cytosol] + 4.78927e-05 prot_Q53GQ0 [extracellular] -> 3(S)-hydroxy-3-oxo-eicosadienoyl-CoA [cytosol] + NADP+ [cytosol] | several | - | HSD17B12 | -
arm_HMR_2363: (arm) | 3(S)-hydroxy-3-oxo-eicosadienoyl-CoA -> pmet_HMR_2363 | cytosol | - | HACD3 or HIGD2A or HACD1 or HACD4 or HACD2 | -
arm_HMR_2364: (arm) | H+ + NADPH + trans,cis-2,8,11-eicosatrienoyl-CoA -> pmet_HMR_2364 | cytosol | - | TECR or TECRL | -

Genes: ELOVL5, ELOVL1, ELOVL4, ELOVL3, ELOVL7, ELOVL6, ELOVL2, HSD17B12, HACD3, HIGD2A, HACD1, HACD4, HACD2, TECR, TECRL